SGB_010 (petemeng/metagenomics-best-practices): carbon tetrachloride degradation II
Organism: an organism or community that the file does not name
3 reactions and 1 gene.

1. Formate:NADP+ oxidoreductase, EC 1.17.1.10
   NADP + Formate => CO2 + NADPH  (cytosol)

2. carbon monoxide dehydrogenase/acetyl-CoA synthase (CODH/ACS), EC 1.2.7.4
   H+ + Acetyl-CoA + H4MPT => CoA + 5-Methyl-H4MPT + CO  (cytosol)
   Genes: SGB_010__k141_39109_2

3. carbon-monoxide,water:ferredoxin oxidoreductase, EC 1.2.7.4
   H2O + 2 Oxidizedferredoxin + CO <=> 3 H+ + CO2 + 2 Reducedferredoxin  (cytosol)
   Genes: SGB_010__k141_39109_2